One subsystem of Model Exported from COBRA Toolbox (emilpaulitz/PCM), a genome-scale metabolic model of an organism or community that the file does not name: 6 reactions and 3 genes.

1. acyl-CoA:1-acyl-sn-glycerol-3-phosphate 2-O-acyltransferase
   Phosphatidate + CoA -> Acyl-CoA + 1-Acyl-sn-glycerol 3-phosphate  (chloroplast)
   Genes: ATTsu_0_4G37820
   Note: Imported from aragem model, gpr from Uniprot

2. acyl-CoA:sn-glycerol-3-phosphate 1-O-acyltransferase
   Acyl-CoA + sn-Glycerol 3-phosphate -> 2 H+, proton + 1-Acyl-sn-glycerol 3-phosphate + CoA  (chloroplast)
   Genes: ATTsu_0_1G38800

3. ATP:glycerol 3-phosphotransferase (reversible)
   Adenosine 5-diphosphate + H+, proton + sn-Glycerol 3-phosphate -> Adenosine 5-triphosphate + Glycerol  (chloroplast)
   Note: Evidence and GPR from Uniprot or BRENDA

4. ATP:glycerol 3-phosphotransferase
   Adenosine 5-triphosphate + Glycerol -> Adenosine 5-diphosphate + H+, proton + sn-Glycerol 3-phosphate  (chloroplast)
   Note: Evidence and GPR from Uniprot or BRENDA

5. acyl-CoA:sn-glycerol-3-phosphate 1-O-acyltransferase (reversible)
   2 H+, proton + 1-Acyl-sn-glycerol 3-phosphate + CoA -> Acyl-CoA + sn-Glycerol 3-phosphate  (chloroplast)
   Genes: ATTsu_0_1G38800

6. UDP-sulfoquinovose synthase, EC 3.13.1.1
   UDP-Glucose + H+, proton + Sulfite -> H2O, water + UDP-6-sulfoquinovose  (chloroplast)
   Genes: ATTsu_0_4G40290

Subsystem: glycerolipid metabolism